One subsystem of Path2Models BMID000000142354, a genome-scale metabolic model of Bacillus thuringiensis Bt407: 4 reactions and 7 genes.
The model assigns no subsystems; reactions are grouped by the KEGG pathway of their KEGG reaction, so a group may be only a fragment of its pathway. Arrows are two-way because the pipeline did not curate directions.

- H2O + L-alanine zwitterion + NAD(+) ⇌ H(+) + NADH(2-) + NH4(+) + pyruvate in the intracellular. L-Alanine:NAD+ oxidoreductase (deaminating) (EC 1.4.1.1), encoded by BTB_c06070 or BTB_c47750. KEGG R00396.
- H2O + NAD(+) + L-glutamate ⇌ H(+) + NADH(2-) + NH4(+) + 2-oxoglutarate in the intracellular. L-glutamate:NAD+ oxidoreductase (deaminating) (EC 1.4.1.2, 1.4.1.3, 1.4.1.4), encoded by BTB_c15310 or BTB_c05250 or BTB_c15860. KEGG R00243.
- CoA + acetyl phosphate(2-) ⇌ acetyl-CoA(4-) + phosphate in the intracellular. acetyl-CoA:phosphate acetyltransferase (EC 2.3.1.8), encoded by BTB_c55870. KEGG R00230.
- acetyl phosphate(2-) + ADP ⇌ acetate + ATP in the intracellular. ATP:acetate phosphotransferase (EC 2.7.2.1, 2.7.2.15), encoded by BTB_c47900. KEGG R00315.

Genes: BTB_c06070, BTB_c47750, BTB_c15310, BTB_c05250, BTB_c15860, BTB_c55870, BTB_c47900

Subsystem: Taurine and hypotaurine metabolism